Pentose phosphate pathway in Helicobacter pylori (strain P12)
Subsystem of Path2Models BMID000000142024, a genome-scale metabolic model of Helicobacter pylori (strain P12). It holds 20 reactions and 29 genes.
The model assigns no subsystems; reactions are grouped by the KEGG pathway of their KEGG reaction, so a group may be only a fragment of its pathway. Arrows are two-way because the pipeline did not curate directions.

1. D-fructose-1,6-bisphosphate D-glyceraldehyde-3-phosphate-lyase (glycerone-phosphate-forming), EC 4.1.2.13
   D-fructofuranose 1,6-bisphosphate(4-) ⇌ D-glyceraldehyde 3-phosphate + glycerone phosphate  (intracellular)
   Genes: HPP12_0173 or MetaCyc_GJ8D_180_MONOMER
   KEGG R01068, R01070

2. 2-dehydro-3-deoxy-D-gluconate-6-phosphate D-glyceraldehyde-3-phosphate-lyase, EC 4.1.2.-, 4.1.2.14
   pyruvate + D-glyceraldehyde 3-phosphate ⇌ 2-dehydro-3-deoxy-6-phosphonato-D-gluconate(3-)  (intracellular)
   Genes: HPP12_1064 or MetaCyc_GJ8D_1095_MONOMER
   KEGG R05605

3. 6-Phospho-D-gluconate hydro-lyase(2-dehydro-3-deoxy-6-phospho-D-gluconate-forming), EC 4.2.1.12
   H2O + 2-dehydro-3-deoxy-6-phosphonato-D-gluconate(3-) ⇌ 6-phosphonatooxy-D-gluconate  (intracellular)
   Genes: HPP12_1065 or MetaCyc_GJ8D_1096_MONOMER
   KEGG R02036

4. 6-Phospho-D-glucono-1,5-lactone lactonohydrolase, EC 3.1.1.31
   H2O + 6-O-phosphono-D-glucono-1,5-lactone ⇌ H(+) + 6-phosphonatooxy-D-gluconate  (intracellular)
   Genes: HPP12_1067
   KEGG R02035

5. Sedoheptulose-7-phosphate:D-glyceraldehyde-3-phosphate glycolaldehyde transferase, EC 2.2.1.1
   sedoheptulose 7-phosphate(2-) + D-glyceraldehyde 3-phosphate ⇌ D-xylulose 5-phosphate(2-) + D-ribose 5-phosphate  (intracellular)
   Genes: HPP12_0356 or MetaCyc_GJ8D_367_MONOMER
   KEGG R01641

6. ATP:D-ribose-5-phosphate diphosphotransferase, EC 2.7.6.1
   H(+) + AMP + 5-phosphoribosyl diphosphate ⇌ ATP + D-ribose 5-phosphate  (intracellular)
   Genes: HPP12_0751 or MetaCyc_GJ8D_765_MONOMER
   KEGG R01049

7. D-Ribose 1,5-phosphomutase, EC 5.4.2.2, 5.4.2.7
   alpha-D-ribose 1-phosphate(2-) ⇌ D-ribose 5-phosphate  (intracellular)
   Genes: HPP12_1144 or HPP12_1241 or MetaCyc_GJ8D_1176_MONOMER
   KEGG R01057

8. D-ribose-5-phosphate aldose-ketose-isomerase, EC 5.3.1.20, 5.3.1.6
   D-ribulose 5-phosphate(2-) ⇌ D-ribose 5-phosphate  (intracellular)
   Genes: HPP12_0580 or MetaCyc_GJ8D_594_MONOMER
   KEGG R01056

9. D-Ribulose-5-phosphate 3-epimerase, EC 5.1.3.1
   D-xylulose 5-phosphate(2-) ⇌ D-ribulose 5-phosphate(2-)  (intracellular)
   Genes: HPP12_1526 or MetaCyc_GJ8D_1570_MONOMER
   KEGG R01529

10. D-Fructose 6-phosphate:D-glyceraldehyde-3-phosphate glycolaldehyde transferase, EC 2.2.1.1
   D-xylulose 5-phosphate(2-) + D-erythrose 4-phosphate(2-) ⇌ D-glyceraldehyde 3-phosphate + beta-D-fructofuranose 6-phosphate(2-)  (intracellular)
   Genes: HPP12_0356 or MetaCyc_GJ8D_367_MONOMER
   KEGG R01067, R01830

11. sedoheptulose-7-phosphate:D-glyceraldehyde-3-phosphate glyceronetransferase, EC 2.2.1.2
   D-erythrose 4-phosphate(2-) + beta-D-fructofuranose 6-phosphate(2-) ⇌ sedoheptulose 7-phosphate(2-) + D-glyceraldehyde 3-phosphate  (intracellular)
   Genes: HPP12_1473 or MetaCyc_GJ8D_1516_MONOMER
   KEGG R01827, R08575

12. D-glyceraldehyde 3-phosphate:NADP+ oxidoreductase, EC 1.2.1.9
   H2O + NADP(+) + D-glyceraldehyde 3-phosphate ⇌ 2 H(+) + 3-phospho-D-glycerate + NADPH  (intracellular)
   Genes: MetaCyc_GJ8D_936_MONOMER or MetaCyc_GJ8D_1349_MONOMER
   KEGG R01058

13. 2-deoxy-D-ribose-5-phosphate acetaldehyde-lyase (D-glyceraldehyde-3-phosphate-forming), EC 4.1.2.4
   D-glyceraldehyde 3-phosphate + acetaldehyde ⇌ 2-deoxy-D-ribofuranose 5-phosphate(2-)  (intracellular)
   KEGG R01066

14. 2-deoxy-D-ribose 1-phosphate 1,5-phosphomutase, EC 5.4.2.7
   2-deoxy-alpha-D-ribose 1-phosphate(2-) ⇌ 2-deoxy-D-ribofuranose 5-phosphate(2-)  (intracellular)
   Genes: HPP12_1144 or MetaCyc_GJ8D_1176_MONOMER
   KEGG R02749

15. D-Fructose-1,6-bisphosphate 1-phosphohydrolase, EC 3.1.3.11
   H2O + D-fructofuranose 1,6-bisphosphate(4-) ⇌ beta-D-fructofuranose 6-phosphate(2-) + phosphate  (intracellular)
   Genes: HPP12_1525 or MetaCyc_GJ8D_1569_MONOMER
   KEGG R00762, R04780

16. alpha-D-Glucose 6-phosphate ketol-isomerase, EC 5.3.1.9
   beta-D-fructofuranose 6-phosphate(2-) ⇌ alpha-D-glucose 6-phosphate(2-)  (intracellular)
   Genes: HPP12_1132 or MetaCyc_GJ8D_1164_MONOMER
   KEGG R02740

17. alpha-D-Glucose 6-phosphate ketol-isomerase, EC 5.1.3.15, 5.3.1.9
   alpha-D-glucose 6-phosphate(2-) ⇌ beta-D-glucose 6-phosphate(2-)  (intracellular)
   Genes: HPP12_1132
   KEGG R02739

18. D-glucose-6-phosphate:NADP+ 1-oxidoreductase, EC 1.1.1.49
   H(+) + 6-O-phosphono-D-glucono-1,5-lactone + NADPH ⇌ NADP(+) + beta-D-glucose 6-phosphate(2-)  (intracellular)
   Genes: HPP12_1066 or MetaCyc_GJ8D_1097_MONOMER or MetaCyc_GJ8D_1098_MONOMER
   KEGG R00835, R02736

19. ATP:D-fructose-6-phosphate 1-phosphotransferase, EC 2.7.1.11
   H(+) + D-fructofuranose 1,6-bisphosphate(4-) + ADP ⇌ ATP + beta-D-fructofuranose 6-phosphate(2-)  (intracellular)
   Genes: HPP12_1525
   KEGG R00756, R04779

20. ADP:D-fructose-6-phosphate 1-phosphotransferase, EC 2.7.1.146
   H(+) + AMP + D-fructofuranose 1,6-bisphosphate(4-) ⇌ ADP + beta-D-fructofuranose 6-phosphate(2-)  (intracellular)
   Genes: HPP12_1525
   KEGG R05805, R09084

Genes: HPP12_0173, MetaCyc_GJ8D_180_MONOMER, HPP12_1525, MetaCyc_GJ8D_1569_MONOMER, HPP12_1132, MetaCyc_GJ8D_1164_MONOMER, HPP12_1064, MetaCyc_GJ8D_1095_MONOMER, HPP12_1144, MetaCyc_GJ8D_1176_MONOMER, HPP12_0751, MetaCyc_GJ8D_765_MONOMER, HPP12_1241, HPP12_0356, MetaCyc_GJ8D_367_MONOMER, HPP12_0580, MetaCyc_GJ8D_594_MONOMER, HPP12_1526, MetaCyc_GJ8D_1570_MONOMER, HPP12_1067, HPP12_1066, MetaCyc_GJ8D_1097_MONOMER, MetaCyc_GJ8D_1098_MONOMER, HPP12_1065, MetaCyc_GJ8D_1096_MONOMER, HPP12_1473, MetaCyc_GJ8D_1516_MONOMER, MetaCyc_GJ8D_936_MONOMER, MetaCyc_GJ8D_1349_MONOMER